KBase model GCF_000024925.1: Vitamin B6 metabolism
Organism: Sanguibacter keddieii DSM 10542
9 reactions and 6 genes.
The model file names no subsystems; reactions are grouped by the subsystem or pathway that their identifiers have in BiGG, VMH, KEGG or MetaCyc, so a group may be only a fragment of its pathway.

- H2O + NAD + D-Erythrose4-phosphate -> NADH + 2 H+ + 4-Phosphoerythronate in the cytosol. D-erythrose 4-phosphate:NAD+ oxidoreductase (EC 1.2.1.72), encoded by SKED_RS09815.
- ATP + Pyridoxal <-> ADP + Pyridoxal phosphate + H+ in the cytosol. ATP:pyridoxal 5'-phosphotransferase (EC 2.7.1.35), encoded by SKED_RS18535.
- H2O + 4-(Phosphonooxy)-threonine -> Phosphate + 4-Hydroxy-L-threonine in the cytosol. O-Phospho-4-hydroxy-L-threonine phospho-lyase (adding water) (EC 4.2.3.1), encoded by SKED_RS04830.
- ATP + Pyridoxol <-> ADP + H+ + Pyridoxine phosphate in the cytosol. ATP:pyridoxine 5'-phosphotransferase (EC 2.7.1.-, 2.7.1.35), encoded by SKED_RS18535.
- O2 + Pyridoxine phosphate -> Pyridoxal phosphate + H2O2 in the cytosol. Pyridoxine 5-phosphate:oxygen oxidoreductase (deaminating) (EC 1.4.3.5), encoded by SKED_RS13925 and SKED_RS18960.
- ATP + PM <-> ADP + H+ + Pyridoxamine phosphate in the cytosol. ATP:pyridoxal 5'-phosphotransferase (EC 2.7.1.35), encoded by SKED_RS18535.
- H2O + O2 + Pyridoxamine phosphate -> NH3 + Pyridoxal phosphate + H2O2 in the cytosol. Pyridoxamine-5'-phosphate:oxygen oxidoreductase (deaminating) (EC 1.4.3.5), encoded by SKED_RS13925 and SKED_RS18960.
- 2-Oxoglutarate + 4-(Phosphonooxy)-threonine <-> L-Glutamate + 2-Oxo-3-hydroxy-4-phosphobutanoate in the cytosol. O-Phospho-4-hydroxy-L-threonine:2-oxoglutarate aminotransferase (EC 2.6.1.52), encoded by SKED_RS15115.
- L-Glutamine + Glyceraldehyde3-phosphate + D-Ribulose5-phosphate -> 3 H2O + Phosphate + Pyridoxal phosphate + L-Glutamate + H+ in the cytosol. Pyridoxal 5-phosphate synthase, no gene assigned.

Genes: SKED_RS09815, SKED_RS13925, SKED_RS18960, SKED_RS18535, SKED_RS04830, SKED_RS15115